Glyoxylate and dicarboxylate metabolism in an organism or community that the file does not name
Subsystem of GCF_916862475 (apachecolab/GEM-Generation-Pipeline), a genome-scale metabolic model of an organism or community that the file does not name. It holds 3 reactions and 8 genes.
The model file names no subsystems; reactions are grouped by the subsystem or pathway that their identifiers have in BiGG, VMH, KEGG or MetaCyc, so a group may be only a fragment of its pathway.

- Glycolate + O2 -> Glyoxylate + Hydrogen peroxide in the cytosol. Glycolate oxidase (EC 1.1.3.15), encoded by WP_228942335.1 or WP_228942541.1 or WP_228943101.1 or (WP_228942542.1 and WP_228942543.1) or (WP_228942541.1 and WP_228942542.1 and WP_228942543.1).
- Glyoxylate + H2O + Nicotinamide adenine dinucleotide -> 2 H+ + Nicotinamide adenine dinucleotide - reduced + Oxalate in the cytosol. Glyoxylate oxidase, encoded by WP_228941949.1.
- (R)-3-Hydroxybutyryl-CoA <-> Crotonoyl-CoA + H2O in the cytosol. (3R)-3-Hydroxybutanoyl-CoA hydro-lyase (EC 4.2.1.55), encoded by WP_056863875.1 or WP_228942607.1.